One subsystem of AGORA2 Escherichia coli TA124, a genome-scale metabolic model of Escherichia coli TA124, version 2.01: 17 reactions and 9 genes.

- L-alanine + H+ + Pimeloyl-CoA ⇌ 8-Amino-7-oxononanoate + CO2 + CoA in the cytosol. 8-amino-7-oxononanoate synthase (EC 2.3.1.47), no gene assigned.
- 8-Amino-7-oxononanoate + S-Adenosyl-L-methionine ⇌ S-Adenosyl-4-methylthio-2-oxobutanoate + 7,8-Diaminononanoate in the cytosol. adenosylmethionine-8-amino-7-oxononanoate transaminase (EC 2.6.1.62), encoded by 656435.3.839.peg.
- ATP + CO2 + 7,8-Diaminononanoate → ADP + Dethiobiotin + 3 H+ + phosphate in the cytosol. dethiobiotin synthase (EC 6.3.3.3), encoded by 656435.3.2561.peg or 656435.3.843.peg.
- S-Adenosyl-L-methionine + Dethiobiotin + Sulfur → Biotin + 5-Deoxyadenosine + H+ + L-methionine in the cytosol. Biotin synthase (EC 2.8.1.6), encoded by 656435.3.840.peg.
- d-biotin d-sulfoxide + H+ + NADH → Biotin + H2O + NAD+ in the cytosol. Biotin sulfoxide reductase (EC 1.-.-.-), encoded by ESRG_RS06735.
- d-biotin d-sulfoxide + H+ + NADPH → Biotin + H2O + NADP+ in the cytosol. Biotin sulfoxide reductase (EC 1.-.-.-), encoded by ESRG_RS06735.
- Holocarboxylase (biotin covalent bound to Lys residue of apoC) + ATP + Bicarbonate → ADP + Carboxybiotin-carboxyl-carrier protein + H+ + phosphate in the cytosol. biotin-carboxyl-carrier-protein:carbon-dioxide ligase (ADP-forming), encoded by unknown gene and ESRG_RS01255 and ESRG_RS22315 and ESRG_RS22310.
- S-Adenosyl-L-methionine + Malonyl-CoA → S-Adenosyl-L-homocysteine + Malonyl-CoA methyl ester in the cytosol. Malonyl-CoA methyltransferase BioC (EC 2.1.1.197), no gene assigned.
- H+ + Malonyl-[acyl-carrier protein] + Malonyl-CoA methyl ester → 3-ketoglutaryl-ACP methyl ester + CO2 + CoA in the cytosol. Malonyl-CoA condensation catalyzed by FabH, no gene assigned.
- 3-ketoglutaryl-ACP methyl ester + H+ + NADPH → 3-hydroxyglutaryl-ACP methyl ester + NADP+ in the cytosol. 3-ketoacyl-ACP-reductase (FabG), no gene assigned.
- 3-hydroxyglutaryl-ACP methyl ester → Enoylglutaryl-ACP methyl ester + H2O in the cytosol. 3-hydroxyacyl-ACP-dehydratase (FabZ), no gene assigned.
- Enoylglutaryl-ACP methyl ester + H+ + NADPH → Glutaryl-ACP methyl ester + NADP+ in the cytosol. Enoyl-ACP-reductase (FabI), no gene assigned.
- Glutaryl-ACP methyl ester + H+ + Malonyl-[acyl-carrier protein] → 3-ketopimeloyl-ACP methyl ester + acyl carrier protein + CO2 in the cytosol. Glutaryl-ACP condensation catalyzed by FabB or FabF, no gene assigned.
- 3-ketopimeloyl-ACP methyl ester + H+ + NADPH → 3-hydroxypimeloyl-ACP methyl ester + NADP+ in the cytosol. 3-ketoacyl-ACP-reductase (FabG), no gene assigned.
- 3-hydroxypimeloyl-ACP methyl ester → Enoylpimeloyl-ACP methyl ester + H2O in the cytosol. 3-hydroxyacyl-ACP-dehydratase (FabZ), no gene assigned.
- Enoylpimeloyl-ACP methyl ester + H+ + NADPH → NADP+ + Pimeloyl-ACP methyl ester in the cytosol. Enoyl-ACP-reductase (FabI), no gene assigned.
- H2O + Pimeloyl-ACP methyl ester → H+ + methanol + Pimeloyl-ACP in the cytosol. Cleavage of ester from pimeloyl-ACP methyl ester (BioH) (EC 3.1.1.85), encoded by 656435.3.2874_4.peg.

Genes: 656435.3.839.peg, ESRG_RS06735, ESRG_RS01255, ESRG_RS22315, ESRG_RS22310, 656435.3.840.peg, 656435.3.2561.peg, 656435.3.843.peg, 656435.3.2874_4.peg

Subsystem: Biotin metabolism